Fatty acid metabolism - Mesotoga prima
KEGG pathway mpg01212
Organism: Mesotoga prima (Prokaryotes > Bacteria > Thermotogota > Mesotoga)
The steps and any description are KEGG's general ones. This genome's genes are matched to them by orthology.
Class: Pathway map

Fatty acid biosynthesis, elongation (module M00083, complete in this genome)
1) Acetyl-[acyl-carrier protein] + Malonyl-[acyl-carrier protein] => Acetoacetyl-[acp]. Acetyl-[acyl-carrier protein] + Malonyl-[acyl-carrier protein] <=> Acetoacetyl-[acp] + CO2 + Acyl-carrier protein (R04355, EC 2.3.1.179). Catalysed by 3-oxoacyl-[acyl-carrier-protein] synthase II: Theba_0552.
2) Acetoacetyl-[acp] => (3R)-3-Hydroxybutanoyl-[acyl-carrier protein]. (3R)-3-Hydroxybutanoyl-[acyl-carrier protein] + NADP+ <=> Acetoacetyl-[acp] + NADPH + H+ (R04533, EC 1.1.1.100). Catalysed by 3-oxoacyl-[acyl-carrier protein] reductase: Theba_1407.
3) (3R)-3-Hydroxybutanoyl-[acyl-carrier protein] => But-2-enoyl-[acyl-carrier protein]. (3R)-3-Hydroxybutanoyl-[acyl-carrier protein] <=> But-2-enoyl-[acyl-carrier protein] + H2O (R04428, EC 4.2.1.59). Catalysed by 3-hydroxyacyl-[acyl-carrier-protein] dehydratase: Theba_0556.
4) But-2-enoyl-[acyl-carrier protein] => Butyryl-[acp]. Butyryl-[acp] + NAD+ <=> But-2-enoyl-[acyl-carrier protein] + NADH + H+ (R04429, EC 1.3.1.9). Catalysed by enoyl-[acyl-carrier protein] reductase II: Theba_0555.
5) Butyryl-[acp] + Malonyl-[acyl-carrier protein] => 3-Oxohexanoyl-[acp]. Butyryl-[acp] + Malonyl-[acyl-carrier protein] <=> 3-Oxohexanoyl-[acp] + CO2 + Acyl-carrier protein (R04952, EC 2.3.1.179). Catalysed by 3-oxoacyl-[acyl-carrier-protein] synthase II: Theba_0552.
6) 3-Oxohexanoyl-[acp] => (3R)-3-Hydroxyhexanoyl-[acyl-carrier protein]. (3R)-3-Hydroxyhexanoyl-[acyl-carrier protein] + NADP+ <=> 3-Oxohexanoyl-[acp] + NADPH + H+ (R04953, EC 1.1.1.100). Catalysed by 3-oxoacyl-[acyl-carrier protein] reductase: Theba_1407.
7) (3R)-3-Hydroxyhexanoyl-[acyl-carrier protein] => trans-Hex-2-enoyl-[acp]. (3R)-3-Hydroxyhexanoyl-[acyl-carrier protein] <=> trans-Hex-2-enoyl-[acp] + H2O (R04954, EC 4.2.1.59). Catalysed by 3-hydroxyacyl-[acyl-carrier-protein] dehydratase: Theba_0556.
8) trans-Hex-2-enoyl-[acp] => Hexanoyl-[acp]. Hexanoyl-[acp] + NAD+ <=> trans-Hex-2-enoyl-[acp] + NADH + H+ (R04955, EC 1.3.1.9). Catalysed by enoyl-[acyl-carrier protein] reductase II: Theba_0555.
9) Hexanoyl-[acp] + Malonyl-[acyl-carrier protein] => 3-Oxooctanoyl-[acp]. Hexanoyl-[acp] + Malonyl-[acyl-carrier protein] <=> 3-Oxooctanoyl-[acp] + CO2 + Acyl-carrier protein (R04957, EC 2.3.1.179). Catalysed by 3-oxoacyl-[acyl-carrier-protein] synthase II: Theba_0552.
10) 3-Oxooctanoyl-[acp] => (3R)-3-Hydroxyoctanoyl-[acyl-carrier protein]. (3R)-3-Hydroxyoctanoyl-[acyl-carrier protein] + NADP+ <=> 3-Oxooctanoyl-[acp] + NADPH + H+ (R04536, EC 1.1.1.100). Catalysed by 3-oxoacyl-[acyl-carrier protein] reductase: Theba_1407.
11) (3R)-3-Hydroxyoctanoyl-[acyl-carrier protein] => trans-Oct-2-enoyl-[acp]. (3R)-3-Hydroxyoctanoyl-[acyl-carrier protein] <=> trans-Oct-2-enoyl-[acp] + H2O (R04537, EC 4.2.1.59). Catalysed by 3-hydroxyacyl-[acyl-carrier-protein] dehydratase: Theba_0556.
12) trans-Oct-2-enoyl-[acp] => Octanoyl-[acp]. Octanoyl-[acp] + NAD+ <=> trans-Oct-2-enoyl-[acp] + NADH + H+ (R04958, EC 1.3.1.9). Catalysed by enoyl-[acyl-carrier protein] reductase II: Theba_0555.
13) Octanoyl-[acp] + Malonyl-[acyl-carrier protein] => 3-Oxodecanoyl-[acp]. Octanoyl-[acp] + Malonyl-[acyl-carrier protein] <=> 3-Oxodecanoyl-[acp] + CO2 + Acyl-carrier protein (R04960, EC 2.3.1.179). Catalysed by 3-oxoacyl-[acyl-carrier-protein] synthase II: Theba_0552.
14) 3-Oxodecanoyl-[acp] => (3R)-3-Hydroxydecanoyl-[acyl-carrier protein]. (3R)-3-Hydroxydecanoyl-[acyl-carrier protein] + NADP+ <=> 3-Oxodecanoyl-[acp] + NADPH (R04534, EC 1.1.1.100). Catalysed by 3-oxoacyl-[acyl-carrier protein] reductase: Theba_1407.
15) (3R)-3-Hydroxydecanoyl-[acyl-carrier protein] => trans-Dec-2-enoyl-[acp]. (3R)-3-Hydroxydecanoyl-[acyl-carrier protein] <=> trans-Dec-2-enoyl-[acp] + H2O (R04535, EC 4.2.1.59). Catalysed by 3-hydroxyacyl-[acyl-carrier-protein] dehydratase: Theba_0556.
16) trans-Dec-2-enoyl-[acp] => Decanoyl-[acp]. Decanoyl-[acp] + NAD+ <=> trans-Dec-2-enoyl-[acp] + NADH + H+ (R04961, EC 1.3.1.9). Catalysed by enoyl-[acyl-carrier protein] reductase II: Theba_0555.
17) Decanoyl-[acp] + Malonyl-[acyl-carrier protein] => 3-Oxododecanoyl-[acp]. Decanoyl-[acp] + Malonyl-[acyl-carrier protein] <=> 3-Oxododecanoyl-[acp] + CO2 + Acyl-carrier protein (R04963, EC 2.3.1.179). Catalysed by 3-oxoacyl-[acyl-carrier-protein] synthase II: Theba_0552.
18) 3-Oxododecanoyl-[acp] => (3R)-3-Hydroxydodecanoyl-[acyl-carrier protein]. (3R)-3-Hydroxydodecanoyl-[acyl-carrier protein] + NADP+ <=> 3-Oxododecanoyl-[acp] + NADPH + H+ (R04964, EC 1.1.1.100). Catalysed by 3-oxoacyl-[acyl-carrier protein] reductase: Theba_1407.
19) (3R)-3-Hydroxydodecanoyl-[acyl-carrier protein] => trans-Dodec-2-enoyl-[acp]. (3R)-3-Hydroxydodecanoyl-[acyl-carrier protein] <=> trans-Dodec-2-enoyl-[acp] + H2O (R04965, EC 4.2.1.59). Catalysed by 3-hydroxyacyl-[acyl-carrier-protein] dehydratase: Theba_0556.
20) trans-Dodec-2-enoyl-[acp] => Dodecanoyl-[acyl-carrier protein]. Dodecanoyl-[acyl-carrier protein] + NAD+ <=> trans-Dodec-2-enoyl-[acp] + NADH + H+ (R04724, EC 1.3.1.9). Catalysed by enoyl-[acyl-carrier protein] reductase II: Theba_0555.
21) Dodecanoyl-[acyl-carrier protein] + Malonyl-[acyl-carrier protein] => 3-Oxotetradecanoyl-[acp]. Dodecanoyl-[acyl-carrier protein] + Malonyl-[acyl-carrier protein] <=> 3-Oxotetradecanoyl-[acp] + CO2 + Acyl-carrier protein (R04726, EC 2.3.1.179). Catalysed by 3-oxoacyl-[acyl-carrier-protein] synthase II: Theba_0552.
22) 3-Oxotetradecanoyl-[acp] => (3R)-3-Hydroxytetradecanoyl-[acyl-carrier protein]. (3R)-3-Hydroxytetradecanoyl-[acyl-carrier protein] + NADP+ <=> 3-Oxotetradecanoyl-[acp] + NADPH + H+ (R04566, EC 1.1.1.100). Catalysed by 3-oxoacyl-[acyl-carrier protein] reductase: Theba_1407.
23) (3R)-3-Hydroxytetradecanoyl-[acyl-carrier protein] => trans-Tetradec-2-enoyl-[acp]. (3R)-3-Hydroxytetradecanoyl-[acyl-carrier protein] <=> trans-Tetradec-2-enoyl-[acp] + H2O (R04568, EC 4.2.1.59). Catalysed by 3-hydroxyacyl-[acyl-carrier-protein] dehydratase: Theba_0556.
24) trans-Tetradec-2-enoyl-[acp] => Tetradecanoyl-[acp]. Tetradecanoyl-[acp] + NAD+ <=> trans-Tetradec-2-enoyl-[acp] + NADH + H+ (R04966, EC 1.3.1.9). Catalysed by enoyl-[acyl-carrier protein] reductase II: Theba_0555.
25) Tetradecanoyl-[acp] + Malonyl-[acyl-carrier protein] => 3-Oxohexadecanoyl-[acp]. Tetradecanoyl-[acp] + Malonyl-[acyl-carrier protein] <=> 3-Oxohexadecanoyl-[acp] + CO2 + Acyl-carrier protein (R04968, EC 2.3.1.179). Catalysed by 3-oxoacyl-[acyl-carrier-protein] synthase II: Theba_0552.
26) 3-Oxohexadecanoyl-[acp] => (3R)-3-Hydroxypalmitoyl-[acyl-carrier protein]. (3R)-3-Hydroxypalmitoyl-[acyl-carrier protein] + NADP+ <=> 3-Oxohexadecanoyl-[acp] + NADPH + H+ (R04543, EC 1.1.1.100). Catalysed by 3-oxoacyl-[acyl-carrier protein] reductase: Theba_1407.
27) (3R)-3-Hydroxypalmitoyl-[acyl-carrier protein] => trans-Hexadec-2-enoyl-[acp]. (3R)-3-Hydroxypalmitoyl-[acyl-carrier protein] <=> trans-Hexadec-2-enoyl-[acp] + H2O (R04544, EC 4.2.1.59). Catalysed by 3-hydroxyacyl-[acyl-carrier-protein] dehydratase: Theba_0556.
28) trans-Hexadec-2-enoyl-[acp] => Hexadecanoyl-[acp]. Hexadecanoyl-[acp] + NAD+ <=> trans-Hexadec-2-enoyl-[acp] + NADH + H+ (R04969, EC 1.3.1.9). Catalysed by enoyl-[acyl-carrier protein] reductase II: Theba_0555.

Fatty acid biosynthesis, initiation (module M00082, partly present)
1) Acetyl-CoA => Malonyl-CoA. Reaction R00742. No gene is listed for this step.
2) Malonyl-CoA => Malonyl-[acyl-carrier protein]. Malonyl-CoA + Acyl-carrier protein <=> CoA + Malonyl-[acyl-carrier protein] (R01626, EC 2.3.1.39). Catalysed by [acyl-carrier-protein] S-malonyltransferase: Theba_0554.
3) From the substrate of step 1: Acetyl-CoA => Acetyl-[acyl-carrier protein]. Reaction R01624. No gene is listed for this step.
4) Acetyl-[acyl-carrier protein] + Malonyl-[acyl-carrier protein] => Acetoacetyl-[acp]. Reaction R04355 (Theba_0552), as in step 1 of module M00083.
Alternative to steps 3-4: Acetyl-CoA + Malonyl-[acyl-carrier protein] => Acetoacetyl-[acp]. Acetyl-CoA + Malonyl-[acyl-carrier protein] <=> Acetoacetyl-[acp] + CoA + CO2 (R10707, EC 2.3.1.180). Catalysed by 3-oxoacyl-[acyl-carrier-protein] synthase III: Theba_1408.

Further reactions
3-Oxohexanoyl-CoA <=> Butanoyl-CoA + Acetyl-CoA. Acetyl-CoA + Butanoyl-CoA <=> CoA + 3-Oxohexanoyl-CoA (R01177, EC 2.3.1.9). Catalysed by acetyl-CoA C-acetyltransferase: Theba_1404.
Acetoacetyl-CoA <=> Acetyl-CoA. 2 Acetyl-CoA <=> CoA + Acetoacetyl-CoA (R00238, EC 2.3.1.9). Catalysed by acetyl-CoA C-acetyltransferase: Theba_1404.
Hexadecanoyl-[acp] => 3-Oxostearoyl-[acp]. Hexadecanoyl-[acp] + Malonyl-[acyl-carrier protein] <=> 3-Oxostearoyl-[acp] + Acyl-carrier protein + CO2 (R07762, EC 2.3.1.179). Catalysed by 3-oxoacyl-[acyl-carrier-protein] synthase II: Theba_0552.
3-Oxostearoyl-[acp] => (3R)-3-Hydroxyoctadecanoyl-[acyl-carrier protein]. 3-Oxostearoyl-[acp] + NADPH + H+ <=> (3R)-3-Hydroxyoctadecanoyl-[acyl-carrier protein] + NADP+ (R07763, EC 1.1.1.100). Catalysed by 3-oxoacyl-[acyl-carrier protein] reductase: Theba_1407.
(3R)-3-Hydroxyoctadecanoyl-[acyl-carrier protein] => (2E)-Octadecenoyl-[acp]. (3R)-3-Hydroxyoctadecanoyl-[acyl-carrier protein] <=> (2E)-Octadecenoyl-[acp] + H2O (R07764, EC 2.3.1.-, 4.2.1.-). Catalysed by 3-hydroxyacyl-[acyl-carrier-protein] dehydratase: Theba_0556.
(2E)-Octadecenoyl-[acp] => Octadecanoyl-[acyl-carrier protein]. (2E)-Octadecenoyl-[acp] + NADH + H+ <=> Octadecanoyl-[acyl-carrier protein] + NAD+ (R07765, EC 1.3.1.9). Catalysed by enoyl-[acyl-carrier protein] reductase II: Theba_0555.

Modules complete in this genome
Fatty acid biosynthesis, elongation (M00083)
